One subsystem of outputC (diCenzo-GC/Tn-Core), a genome-scale metabolic model of an organism or community that the file does not name: 9 reactions and 5 genes.
The model file names no subsystems; reactions are grouped by the subsystem or pathway that their identifiers have in BiGG, VMH, KEGG or MetaCyc, so a group may be only a fragment of its pathway.

1. 5-amino-6-(5-phosphoribitylamino)uracil:NADP+ 1'-oxidoreductase, EC 1.1.1.193
   NADP + 5-Amino-6--5-phosphoribitylaminouracil <=> H+ + NADPH + 5-Amino-6--5-phosphoribosylaminouracil  (cytosol)
   Genes: smc01772

2. GTP 7,8-8,9-dihydrolase (pyrophosphate-forming), EC 3.5.4.25
   3 H2O + GTP => H+ + PPi + Formate + 2,5-Diamino-6-(5'-phosphoribosylamino)-4-pyrimidineone  (cytosol)
   Genes: smc00008

3. 2,5-Diamino-6-hydroxy-4-(5-phosphoribosylamino)-pyrimidine, EC 3.5.4.26
   H+ + H2O + 2,5-Diamino-6-(5'-phosphoribosylamino)-4-pyrimidineone => NH3 + 5-Amino-6--5-phosphoribosylaminouracil  (cytosol)
   Genes: smc01772 and smc01772

4. 3,4-Dihydroxy-2-butanone 4-phosphate synthase, EC 4.1.99.12
   D-Ribulose5-phosphate => H+ + Formate + 3-4-dihydroxy-2-butanone4-phosphate  (cytosol)
   Genes: smc00008 and smc00008

5. 6,7-Dimethyl-8-(1-D-ribityl)lumazine:6,7-dimethyl-8-(1-D-ribityl), EC 2.5.1.78
   4--1-D-Ribitylamino-5-aminouracil + 3-4-dihydroxy-2-butanone4-phosphate <=> H+ + 2 H2O + Phosphate + 6-7-Dimethyl-8--1-D-ribityllumazine  (cytosol)
   Genes: smc01609

6. 6,7-Dimethyl-8-(1-D-ribityl)lumazine:6,7-dimethyl-8-(1-D-ribityl), EC 2.5.1.9
   2 6-7-Dimethyl-8--1-D-ribityllumazine => Riboflavin + 4--1-D-Ribitylamino-5-aminouracil  (cytosol)
   Genes: smc01773

7. ATP:riboflavin 5'-phosphotransferase, EC 2.7.1.26
   ATP + Riboflavin <=> ADP + FMN  (cytosol)
   Genes: smc00909 and smc00909

8. ATP:FMN adenylyltransferase, EC 2.7.7.2
   ATP + FMN => PPi + FAD  (cytosol)
   Genes: smc00909 and smc00909

9. pyrimidine phosphatase, EC 3.1.3.-, 3.1.3.104
   H2O + 5-Amino-6--5-phosphoribitylaminouracil => H+ + Phosphate + 4--1-D-Ribitylamino-5-aminouracil  (cytosol)
   Genes: unknown gene

Subsystem: Riboflavin metabolism